One subsystem of AGORA2 Enterococcus faecalis B2211, a genome-scale metabolic model of Enterococcus faecalis B2211, version 2.01: 8 reactions and 13 genes.

1. galactose-6-phosphate isomerase, EC 5.3.1.26
   6-Phospho-D-galactose <=> D-Tagatose 6-phosphate  (cytosol)
   Genes: SOC_RS12165 or SOC_RS12160

2. b-galactosidase, EC 3.2.1.23
   H2O + Lactose => D-Galactose + D-glucose  (cytosol)
   Genes: SOC_RS12025

3. Galactokinase, EC 2.7.1.6
   ATP + D-Galactose => ADP + D-galactopyranose 1-phosphate + H+  (cytosol)
   Genes: SOC_RS08495

4. Galactose-1-Phosphate Uridylyltransferase, EC 2.7.7.10, 2.7.7.64
   D-galactopyranose 1-phosphate + H+ + UTP <=> Diphosphate + UDP-D-galactose(2-)  (cytosol)
   Genes: SOC_RS08505 or SOC_RS16240

5. UDPglucose 4-Epimerase, EC 5.1.3.2
   UDPglucose <=> UDP-D-galactose(2-)  (cytosol)
   Genes: SOC_RS06395 or SOC_RS16245 or SOC_RS13765 or SOC_RS08500

6. UDPglucose-Hexose-1-Phosphate Uridylyltransferase, EC 2.7.7.12
   D-galactopyranose 1-phosphate + UDPglucose <=> D-Glucose 1-phosphate + UDP-D-galactose(2-)  (cytosol)

7. UTP-Glucose-1-Phosphate Uridylyltransferase, EC 2.7.7.9
   D-Glucose 1-phosphate + H+ + UTP <=> Diphosphate + UDPglucose  (cytosol)
   Genes: SOC_RS11750

8. Tagatose-bisphosphate aldolase, EC 4.1.2.40
   D-Tagatose 1,6-biphosphate <=> Dihydroxyacetone phosphate + Glyceraldehyde 3-phosphate  (cytosol)
   Genes: SOC_RS12035 or SOC_RS06645

Genes: SOC_RS12165, SOC_RS12160, SOC_RS08495, SOC_RS08505, SOC_RS16240, SOC_RS11750, SOC_RS12025, SOC_RS12035, SOC_RS06645, SOC_RS06395, SOC_RS16245, SOC_RS13765, SOC_RS08500

Subsystem: Galactose metabolism